Geraniol degradation in Pseudomonas putida (strain GB-1)
Subsystem of Path2Models BMID000000140423, a genome-scale metabolic model of Pseudomonas putida (strain GB-1). It holds 6 reactions and 12 genes.
The model assigns no subsystems; reactions are grouped by the KEGG pathway of their KEGG reaction, so a group may be only a fragment of its pathway. Arrows are two-way because the pipeline did not curate directions.

1. 3-methylcrotonyl-CoA:acetyl-CoA C-acyltransferase, EC 2.3.1.16
   CoA + 5-methyl-3-oxo-4-hexenoyl-CoA <=> acetyl-CoA(4-) + 3-methylbut-2-enoyl-CoA  (intracellular)
   Genes: PputGB1_1677 or PputGB1_2616
   KEGG R08095

2. 7-methyl-3-oxo-6-octenoyl-CoA:acetyl-CoA C-acyltransferase, EC 2.3.1.-, 2.3.1.16
   CoA + 7-methyl-3-oxooct-6-enoyl-CoA OK <=> acetyl-CoA(4-) + 5-methylhex-4-enoyl-CoA  (intracellular)
   Genes: PputGB1_1677 or PputGB1_2616
   KEGG R08091

3. R08092, EC 1.3.99.-
   FADH2 + (2E)-5-methylhexa-2,4-dienoyl-CoA <=> 5-methylhex-4-enoyl-CoA + FAD  (intracellular)
   Genes: PputGB1_0398 or PputGB1_0400 or PputGB1_1842 or PputGB1_2436
   KEGG R08092

4. 3-hydroxy-5-methylhex-4-enoyl-CoA:NAD+ oxidoreductase, EC 1.1.1.35
   H(+) + NADH(2-) + 5-methyl-3-oxo-4-hexenoyl-CoA <=> 3-hydroxy-5-methylhex-4-enoyl-CoA + NAD(+)  (intracellular)
   Genes: PputGB1_1676
   KEGG R08094

5. 3-hydroxy-5-methylhex-4-enoyl-CoA hydro-lyase, EC 4.2.1.-, 4.2.1.17
   H2O + (2E)-5-methylhexa-2,4-dienoyl-CoA <=> 3-hydroxy-5-methylhex-4-enoyl-CoA  (intracellular)
   Genes: PputGB1_1423 or PputGB1_1676 or PputGB1_1843 or PputGB1_2612 or PputGB1_3629
   KEGG R08093

6. 3-hydroxy-3-(4-methylpent-3-en-1-yl)glutaryl-CoA acetate-lyase (7-methyl-3-oxooct-6-enoyl-CoA-forming), EC 4.1.3.26, 4.1.3.4
   4 H(+) + acetate + 7-methyl-3-oxooct-6-enoyl-CoA OK <=> 4 H(+) + 3-hydroxy-3-(4-methylpent-3-en-1-yl)glutaryl-CoA(5-)  (intracellular)
   Genes: PputGB1_2384
   KEGG R08090